One subsystem of AAA044N04Balanced (celawson87/reverseEcology), a genome-scale metabolic model of an organism or community that the file does not name: 4 reactions and 5 genes.

reaction | equation | compartment | EC | gene rule | PMID
Phosphoenolpyruvate:D-erythrose-4-phosphate | H2O + Phosphoenolpyruvate + D-Erythrose4-phosphate → H+ + Phosphate + DAHP | cytoplasm | 2.5.1.54, 4.1.2.15 | unknown genes and kb|g.236173.CDS.1143 | -
2-Dehydro-3-deoxy-D-arabino-heptonate 7-phosphate phosphate-lyase | DAHP → H+ + Phosphate + 5-Dehydroquinate | cytoplasm | 4.2.3.4, 4.6.1.3 | kb|g.236173.CDS.468 or kb|g.236173.CDS.677 | -
Phosphoenolpyruvate:3-phosphoshikimate | Phosphoenolpyruvate + 3-phosphoshikimate ⇌ H+ + Phosphate + 5-O--1-Carboxyvinyl-3-phosphoshikimate | cytoplasm | 2.5.1.19 | kb|g.236173.CDS.45 | -
Shikimate:NADP+ 5-oxidoreductase | NADP + Shikimate ⇌ H+ + NADPH + 3-Dehydroshikimate | cytoplasm | 1.1.1.25, 1.1.1.282 | kb|g.236173.CDS.464 | -

Subsystem: Common Pathway For Synthesis of Aromatic Compounds (DAHP synthase to chorismate)|Chorismate Synthesis